One subsystem of SRR9206247.asm1 (Gibbons-Lab/2021_microbiome_course_data), a genome-scale metabolic model of an organism or community that the file does not name: 5 reactions and 4 genes.
The model file names no subsystems; reactions are grouped by the subsystem or pathway that their identifiers have in BiGG, VMH, KEGG or MetaCyc, so a group may be only a fragment of its pathway.

- Geranylgeranyl diphosphate + Isopentenyl diphosphate → All trans Pentaprenyl diphosphate + Diphosphate in the cytosol. Geranylgeranyltranstransferase (EC 2.5.1.81), encoded by k141_164_11 or k141_97_5.
- Isopentenyl diphosphate + All trans Pentaprenyl diphosphate → All trans Hexaprenyl diphosphate + Diphosphate in the cytosol. Trans pentaprenyltranstransferase (EC 2.5.1.-), encoded by k141_164_11.
- 2-C-methyl-D-erythritol 2,4-cyclodiphosphate + NADPH → 1-hydroxy-2-methyl-2-(E)-butenyl 4-diphosphate + H2O + NADP+ in the cytosol. 2C-methyl-D-erythritol 2,4 cyclodiphosphate dehydratase, encoded by k141_32_34.
- CoA + (R)-mevalonate + NAD+ → 3 H+ + Hydroxymethylglutaryl CoA + NADH in the cytosol. MVNOR, no gene assigned.
- Hydroxymethylglutaryl CoA → Acetoacetate + Acetyl-CoA in the cytosol. Hydroxymethylglutaryl-CoA lyase (EC 4.1.3.4), encoded by k141_47_46.

Genes: k141_164_11, k141_97_5, k141_47_46, k141_32_34

Subsystem: Terpenoid backbone biosynthesis